One subsystem of Path2Models BMID000000140882, a genome-scale metabolic model of Streptococcus pyogenes serotype M1 (strain ATCC BAA-947 / MGAS5005): 8 reactions and 5 genes.
The model assigns no subsystems; reactions are grouped by the KEGG pathway of their KEGG reaction, so a group may be only a fragment of its pathway. Arrows are two-way because the pipeline did not curate directions.

- H(+) + AMP + Holo-[carboxylase] ⇌ biotinyl-5'-AMP + Apo-[carboxylase] in the intracellular. Biotinyl-5'-AMP:apo-[carboxylase] ligase (AMP-forming) (EC 6.3.4.10, 6.3.4.11, 6.3.4.15, 6.3.4.9), encoded by M5005_Spy_1110.
- H(+) + ATP + biotin ⇌ diphosphate(3-) + biotinyl-5'-AMP in the intracellular. biotin:CoA ligase (AMP-forming) (EC 6.2.1.11, 6.3.4.10, 6.3.4.11, 6.3.4.15, 6.3.4.9), encoded by M5005_Spy_1110.
- H(+) + NADPH + 3-Ketoglutaryl-[acp] methyl ester ⇌ NADP(+) + 3-Hydroxyglutaryl-[acp] methyl ester in the intracellular. 3-hydroxyglutaryl-[acp]-methyl-ester:NADP+ oxidoreductase (EC 1.1.1.100), encoded by M5005_Spy_0359 or M5005_Spy_1490.
- H2O + Enoylglutaryl-[acp] methyl ester ⇌ 3-Hydroxyglutaryl-[acp] methyl ester in the intracellular. 3-hydroxyglutaryl-[acp]-methyl-ester hydro-lyase (EC 4.2.1.59), encoded by M5005_Spy_1487.
- H(+) + NADPH + 3-Ketopimeloyl-[acp] methyl ester ⇌ NADP(+) + 3-Hydroxypimeloyl-[acp] methyl ester in the intracellular. 3-hydroxypimeloyl-[acp]-methyl-ester:NADP+ oxidoreductase (EC 1.1.1.100), encoded by M5005_Spy_0359 or M5005_Spy_1490.
- H2O + Enoylpimeloyl-[acp] methyl ester ⇌ 3-Hydroxypimeloyl-[acp] methyl ester in the intracellular. 3-hydroxypimeloyl-[acp]-methyl-ester hydro-lyase (EC 4.2.1.59), encoded by M5005_Spy_1487.
- CO(2) + holo-[acyl-carrier protein] + 3-Ketopimeloyl-[acp] methyl ester ⇌ carboxyacetyl-[acyl-carrier protein] + Glutaryl-[acp] methyl ester in the intracellular. glutaryl-[acp]-methyl-ester:malonyl-[acyl-carrier protein] C-acyltransferase (decarboxylating) (EC 2.3.1.179, 2.3.1.41), encoded by M5005_Spy_1489.
- CO(2) + holo-[acyl-carrier protein] + 3-Ketoglutaryl-[acp] methyl ester ⇌ carboxyacetyl-[acyl-carrier protein] + Malonyl-[acp] methyl ester in the intracellular. malonyl-[acyl-carrier protein]-methyl-ester:malonyl-[acyl-carrier protein] C-acyltransferase (EC 2.3.1.179, 2.3.1.41), encoded by M5005_Spy_1489.

Subsystem: Biotin metabolism